bin26_SPAdes_re-assembly_contigs.fa_assembly.RAST.mdl (vicru93/Community-scale-metabolic-modelling-in-AD): Oxidative Phosphorylation
Organism: an organism or community that the file does not name
6 reactions and 14 genes.
The model file names no subsystems; reactions are grouped by the subsystem or pathway that their identifiers have in BiGG, VMH, KEGG or MetaCyc, so a group may be only a fragment of its pathway.

reaction | equation | compartment | EC | gene rule | PMID
NADH dehydrogenase (menaquinone-8 & 0 protons) | NADH + H+ + Menaquinone 8 -> NAD + Menaquinol 8 | cytosol | 1.6.5.3 | bin26_SPAdes_re-assembly_contigs.fa_assembly.RAST.CDS.423 and bin26_SPAdes_re-assembly_contigs.fa_assembly.RAST.CDS.1542_mRNA and bin26_SPAdes_re-assembly_contigs.fa_assembly.RAST.CDS.423_mRNA and bin26_SPAdes_re-assembly_contigs.fa_assembly.RAST.CDS.2074 and bin26_SPAdes_re-assembly_contigs.fa_assembly.RAST.CDS.2074_mRNA and bin26_SPAdes_re-assembly_contigs.fa_assembly.RAST.CDS.1542 | -
lactate oxidation | L-Lactate + Ubiquinone-8 -> Pyruvate + Ubiquinol-8 | cytosol | 1.1.2.3 | bin26_SPAdes_re-assembly_contigs.fa_assembly.RAST.CDS.459_mRNA and bin26_SPAdes_re-assembly_contigs.fa_assembly.RAST.CDS.459 and bin26_SPAdes_re-assembly_contigs.fa_assembly.RAST.CDS.2204_mRNA and bin26_SPAdes_re-assembly_contigs.fa_assembly.RAST.CDS.2204 | -
L-Lactate dehydrogenase (menaquinone) | L-Lactate + Menaquinone 8 -> Pyruvate + Menaquinol 8 | cytosol | 1.1.2.3 | bin26_SPAdes_re-assembly_contigs.fa_assembly.RAST.CDS.459_mRNA and bin26_SPAdes_re-assembly_contigs.fa_assembly.RAST.CDS.459 and bin26_SPAdes_re-assembly_contigs.fa_assembly.RAST.CDS.2204_mRNA and bin26_SPAdes_re-assembly_contigs.fa_assembly.RAST.CDS.2204 | -
polyphosphate kinase | ATP + PPi + H+ <-> ADP + Triphosphate | cytosol | 2.7.4.1 | bin26_SPAdes_re-assembly_contigs.fa_assembly.RAST.CDS.3423 and bin26_SPAdes_re-assembly_contigs.fa_assembly.RAST.CDS.3357 and bin26_SPAdes_re-assembly_contigs.fa_assembly.RAST.CDS.3357_mRNA and bin26_SPAdes_re-assembly_contigs.fa_assembly.RAST.CDS.3423_mRNA | -
quinone reductase | NADH + H+ + 2-Demethylmenaquinone 8 -> NAD + 2-Demethylmenaquinol 8 | cytosol | 1.6.5.2, 1.6.5.3 | bin26_SPAdes_re-assembly_contigs.fa_assembly.RAST.CDS.423 and bin26_SPAdes_re-assembly_contigs.fa_assembly.RAST.CDS.1542_mRNA and bin26_SPAdes_re-assembly_contigs.fa_assembly.RAST.CDS.423_mRNA and bin26_SPAdes_re-assembly_contigs.fa_assembly.RAST.CDS.2074 and bin26_SPAdes_re-assembly_contigs.fa_assembly.RAST.CDS.2074_mRNA and bin26_SPAdes_re-assembly_contigs.fa_assembly.RAST.CDS.1542 | -
NADH dehydrogenase (demethylmenaquinone-8 & 2.8 protons) | NAD [cytosol] + 2.8 H+ [extracellular space] + 2-Demethylmenaquinol 8 [cytosol] -> NADH [cytosol] + 3.8 H+ [cytosol] + 2-Demethylmenaquinone 8 [cytosol] | several | 1.6.5.3 | - | -

Genes: bin26_SPAdes_re-assembly_contigs.fa_assembly.RAST.CDS.423, bin26_SPAdes_re-assembly_contigs.fa_assembly.RAST.CDS.1542_mRNA, bin26_SPAdes_re-assembly_contigs.fa_assembly.RAST.CDS.423_mRNA, bin26_SPAdes_re-assembly_contigs.fa_assembly.RAST.CDS.2074, bin26_SPAdes_re-assembly_contigs.fa_assembly.RAST.CDS.2074_mRNA, bin26_SPAdes_re-assembly_contigs.fa_assembly.RAST.CDS.1542, bin26_SPAdes_re-assembly_contigs.fa_assembly.RAST.CDS.459_mRNA, bin26_SPAdes_re-assembly_contigs.fa_assembly.RAST.CDS.459, bin26_SPAdes_re-assembly_contigs.fa_assembly.RAST.CDS.2204_mRNA, bin26_SPAdes_re-assembly_contigs.fa_assembly.RAST.CDS.2204, bin26_SPAdes_re-assembly_contigs.fa_assembly.RAST.CDS.3423, bin26_SPAdes_re-assembly_contigs.fa_assembly.RAST.CDS.3357, bin26_SPAdes_re-assembly_contigs.fa_assembly.RAST.CDS.3357_mRNA, bin26_SPAdes_re-assembly_contigs.fa_assembly.RAST.CDS.3423_mRNA